seed:Chitin and N-acetylglucosamine utilization/Chitobiose to N acetylglucosamine6P in Escherichia coli K-12
Subsystem of Escherichia coli str. K-12 substr. MG1655 merged with RP_model_1_1 (brsynth/rptools), a genome-scale metabolic model of Escherichia coli K-12. It holds 3 reactions and 3 genes.
The model file names no subsystems; reactions are grouped by the subsystem or pathway that their identifiers have in BiGG, VMH, KEGG or MetaCyc, so a group may be only a fragment of its pathway.

- N-acetyl-D-glucosamine + ATP => H(+) + N-acetyl-D-glucosamine 6-phosphate + ADP in the cytoplasm. R7333F617 (EC 2.7.1.59), encoded by NAGK_ECOLI.
- H2O + N-acetyl-D-glucosamine 6-phosphate => acetate + D-glucosamine 6-phosphate in the cytoplasm. RA2C43FB6 (EC 3.5.1.25), encoded by NAGA_ECOLI.
- H2O + D-glucosamine 6-phosphate => NH4(+) + D-fructose 6-phosphate in the cytoplasm. RDA5A35C1 (EC 3.5.99.6), encoded by NAGB_ECOLI.

Genes: NAGK_ECOLI, NAGA_ECOLI, NAGB_ECOLI